Amino sugar and nucleotide sugar metabolism - Mycobacterium tuberculosis UT205
KEGG pathway mtd00520
Organism: Mycobacterium tuberculosis UT205 (Prokaryotes > Bacteria > Actinomycetota > Mycobacterium)
Genes are placed on KEGG's reference pathway by orthology. The organism may not use every step.
Class: Metabolism > Glycan biosynthesis and metabolism

## UDP-MurNAc biosynthesis, Fru-6P => UDP-MurNAc (module M00995, complete in this genome)
1) D-Fructose 6-phosphate => D-Glucosamine 6-phosphate. L-Glutamine + D-Fructose 6-phosphate <=> L-Glutamate + D-Glucosamine 6-phosphate (R00768, EC 2.6.1.16). Catalysed by glutamine---fructose-6-phosphate transaminase (isomerizing): glmS (UDA_3436c).
2) D-Glucosamine 6-phosphate <=> alpha-D-Glucosamine 1-phosphate. alpha-D-Glucosamine 1-phosphate <=> D-Glucosamine 6-phosphate (R02060, EC 5.4.2.10). Catalysed by phosphoglucosamine mutase: mrsA (UDA_3441c).
3) alpha-D-Glucosamine 1-phosphate => N-Acetyl-alpha-D-glucosamine 1-phosphate. Acetyl-CoA + alpha-D-Glucosamine 1-phosphate <=> CoA + N-Acetyl-alpha-D-glucosamine 1-phosphate (R05332, EC 2.3.1.157). Catalysed by bifunctional UDP-N-acetylglucosamine pyrophosphorylase / glucosamine-1-phosphate N-acetyltransferase: glmU (UDA_1018c).
4) N-Acetyl-alpha-D-glucosamine 1-phosphate => UDP-N-acetyl-alpha-D-glucosamine. UTP + N-Acetyl-alpha-D-glucosamine 1-phosphate <=> Diphosphate + UDP-N-acetyl-alpha-D-glucosamine (R00416, EC 2.7.7.23). Catalysed by bifunctional UDP-N-acetylglucosamine pyrophosphorylase / glucosamine-1-phosphate N-acetyltransferase: glmU.
5) UDP-N-acetyl-alpha-D-glucosamine => UDP-N-acetyl-3-(1-carboxyvinyl)-D-glucosamine. Phosphoenolpyruvate + UDP-N-acetyl-alpha-D-glucosamine <=> UDP-N-acetyl-3-(1-carboxyvinyl)-D-glucosamine + Orthophosphate (R00660, EC 2.5.1.7). Catalysed by UDP-N-acetylglucosamine 1-carboxyvinyltransferase: murA (UDA_1315).
6) UDP-N-acetyl-3-(1-carboxyvinyl)-D-glucosamine => UDP-N-acetylmuramate. UDP-N-acetylmuramate + NAD+ <=> UDP-N-acetyl-3-(1-carboxyvinyl)-D-glucosamine + NADH + H+ (R03191, EC 1.3.1.98). Catalysed by UDP-N-acetylmuramate dehydrogenase: murB (UDA_0482). Alternatively: UDP-N-acetylmuramate + NADP+ <=> UDP-N-acetyl-3-(1-carboxyvinyl)-D-glucosamine + NADPH + H+ (R03192, EC 1.3.1.98). Catalysed by UDP-N-acetylmuramate dehydrogenase: murB.

## UDP-Glc biosynthesis, Glc => UDP-Glc (module M00549, complete in this genome)
1) alpha-D-Glucose => alpha-D-Glucose 6-phosphate. ATP + alpha-D-Glucose <=> ADP + alpha-D-Glucose 6-phosphate (R01786, EC 2.7.1.2). Catalysed by glucokinase: UDA_0650. Alternatively: Polyphosphate + alpha-D-Glucose <=> Polyphosphate + alpha-D-Glucose 6-phosphate (R02189, EC 2.7.1.63). Catalysed by polyphosphate glucokinase: ppgK (UDA_2702).
2) alpha-D-Glucose 6-phosphate <=> D-Glucose 1-phosphate. D-Glucose 1-phosphate <=> alpha-D-Glucose 6-phosphate (R00959, EC 5.4.2.2). Catalysed by phosphoglucomutase: pgmA (UDA_3068c).
3) D-Glucose 1-phosphate <=> UDP-glucose. UTP + D-Glucose 1-phosphate <=> Diphosphate + UDP-glucose (R00289, EC 2.7.7.9). Catalysed by UTP--glucose-1-phosphate uridylyltransferase: galU (UDA_0993).

## GDP-Man biosynthesis, Fru-6P => GDP-Man (module M01000, complete in this genome)
1) D-Fructose 6-phosphate <=> D-Mannose 6-phosphate. D-Mannose 6-phosphate <=> D-Fructose 6-phosphate (R00772, EC 5.3.1.8). Catalysed by mannose-6-phosphate isomerase: manA (UDA_3255c).
2) D-Mannose 6-phosphate <=> D-Mannose 1-phosphate (R01818, EC 5.4.2.8). Catalysed by phosphomannomutase: pmmA (UDA_3257c), pmmB (UDA_3308).
3) D-Mannose 1-phosphate <=> GDP-mannose. GTP + D-Mannose 1-phosphate <=> Diphosphate + GDP-mannose (R00885, EC 2.7.7.13). Catalysed by mannose-1-phosphate guanylyltransferase: manB (UDA_3264c).

## UDP-Gal biosynthesis, Gal => UDP-Gal (module M00554, complete in this genome)
1) alpha-D-Galactose => alpha-D-Galactose 1-phosphate. ATP + alpha-D-Galactose <=> ADP + alpha-D-Galactose 1-phosphate (R01092, EC 2.7.1.6). Catalysed by galactokinase: galK (UDA_0620).
2) alpha-D-Galactose 1-phosphate <=> UDP-alpha-D-galactose. UDP-glucose + alpha-D-Galactose 1-phosphate <=> D-Glucose 1-phosphate + UDP-alpha-D-galactose (R00955, EC 2.7.7.12). Catalysed by UDPglucose--hexose-1-phosphate uridylyltransferase: galTa (UDA_0618).

## UDP-Galf biosynthesis, UDP-Glc => UDP-Galf (module M01004, complete in this genome)
1) UDP-glucose <=> UDP-alpha-D-galactose (R00291, EC 5.1.3.2). Catalysed by UDP-glucose 4-epimerase: galE2 (UDA_0501), galE1 (UDA_3634c), UDA_3468c.
2) UDP-alpha-D-galactose <=> UDP-alpha-D-galactofuranose (R00505, EC 5.4.99.9). Catalysed by UDP-galactopyranose mutase: glf (UDA_3809c).

## Further reactions
* UDP-glucose => UDP-glucuronate. UDP-glucose + H2O + 2 NAD+ <=> UDP-glucuronate + 2 NADH + 2 H+ (R00286, EC 1.1.1.22). Catalysed by UDPglucose 6-dehydrogenase: udgA (UDA_0322).
* N-Acetyl-D-glucosamine 6-phosphate => D-Glucosamine 6-phosphate. N-Acetyl-D-glucosamine 6-phosphate + H2O <=> D-Glucosamine 6-phosphate + Acetate (R02059, EC 3.5.1.25). Catalysed by N-acetylglucosamine-6-phosphate deacetylase: nagA (UDA_3332).
* Chitobiose => N-Acetyl-D-glucosamine. Chitobiose + H2O <=> 2 N-Acetyl-D-glucosamine (R00022, EC 3.2.1.52). Catalysed by beta-N-acetylhexosaminidase: lpqI (UDA_0237).
* alpha-D-Glucose 6-phosphate <=> beta-D-Fructose 6-phosphate (R02740, EC 5.3.1.9). Catalysed by glucose-6-phosphate isomerase: pgi (UDA_0946c).
* alpha-D-Glucose 6-phosphate <=> D-Fructose 6-phosphate (R13199, EC 5.3.1.9). Catalysed by glucose-6-phosphate isomerase: pgi.
* D-Glucose 1-phosphate <=> ADP-glucose. ATP + D-Glucose 1-phosphate <=> Diphosphate + ADP-glucose (R00948, EC 2.7.7.27). Catalysed by glucose-1-phosphate adenylyltransferase: glgC (UDA_1213).
* UDP-L-arabinose <=> UDP-L-arabinofuranose (R09009, EC 5.4.99.9). Catalysed by UDP-galactopyranose mutase: glf.
* GDP-L-fucose <=> GDP-4-dehydro-6-deoxy-D-mannose. GDP-L-fucose + NADP+ <=> GDP-4-dehydro-6-deoxy-D-mannose + NADPH + H+ (R05692, EC 1.1.1.271). Catalysed by GDP-L-fucose synthase: epiA (UDA_1512).

## Other genes on the map
* gmdA (UDA_1511): gmdA [K01711; EC 4.2.1.47]
* gca (UDA_0112): gca [K15856; EC 1.1.1.281]

## Compounds on the reference map, across all species
UDP-glucose; D-Glucose; UDP-N-acetyl-alpha-D-glucosamine; UDP-alpha-D-galactose; D-Fructose 6-phosphate; D-Fructose; GDP-mannose; D-Glucose 1-phosphate; N-Acetyl-D-glucosamine; D-Mannose; UDP-glucuronate; D-Xylose; UDP-D-xylose; D-Glucuronate; UDP-N-acetyl-D-galactosamine; D-Arabinose; L-Arabinose; alpha-D-Glucose; D-Mannose 6-phosphate; GDP-L-fucose; D-Glucosamine; D-Galacturonate; D-Glucosamine 6-phosphate; N-Acetyl-D-glucosamine 6-phosphate; GDP-glucose; alpha-D-Galactose 1-phosphate; Chitin; ADP-glucose; CDP-glucose; UDP-D-galacturonate; D-Mannose 1-phosphate; N-Acetyl-D-mannosamine; alpha-D-Glucose 6-phosphate; Pectin; Chitosan; dTDP-glucose; UDP-L-arabinose; GDP-D-mannuronate; alpha-D-Galactose; L-Fucose; UDP-N-acetylmuramate; N-Acetyl-D-galactosamine; UDP-N-acetyl-D-mannosamine; UDP-apiose; Chitobiose; D-Galactosamine; GDP-L-galactose; 1,4-beta-D-Xylan; Arabinan; N-Acetylmuramate; L-Fucose 1-phosphate; UDP-alpha-D-galactofuranose; alpha-D-Xylose 1-phosphate; beta-L-Arabinose 1-phosphate; 1-Phospho-alpha-D-galacturonate; N-Acetyl-D-mannosamine 6-phosphate; N-Acetyl-alpha-D-glucosamine 1-phosphate; UDP-N-acetyl-3-(1-carboxyvinyl)-D-glucosamine; D-Glucuronate 1-phosphate; D-Glucosaminide; alpha-D-Glucosamine 1-phosphate; N-Acetyl-D-galactosamine 6-phosphate; D-Galactosamine 6-phosphate; UDP-6-sulfoquinovose; GDP-L-gulose; alpha-D-Arabinopyranose 1-phosphate; N-Acetylmuramic acid 6-phosphate; GDP-D-arabinopyranose; N-Acetyl-alpha-D-galactosamine 1-phosphate; UDP-L-arabinofuranose; 1,6-Anhydro-N-acetyl-beta-muramate; N-Acetylmuramic acid alpha-1-phosphate; alpha-D-Galactosamine 1-phosphate

## Modules complete in this genome
* UDP-Glc biosynthesis, Glc => UDP-Glc (M00549)
* UDP-Gal biosynthesis, Gal => UDP-Gal (M00554)
* UDP-GlcNAc biosynthesis, prokaryotes, Fru-6P => UDP-GlcNAc (M00909)
* UDP-MurNAc biosynthesis, Fru-6P => UDP-MurNAc (M00995)
* UDP-Galf biosynthesis, UDP-Glc => UDP-Galf (M01004)
* GDP-Man biosynthesis, Fru-6P => GDP-Man (M01000)

## Related pathways
* Glycolysis / Gluconeogenesis; Pentose and glucuronate interconversions; Fructose and mannose metabolism; Galactose metabolism; Ascorbate and aldarate metabolism; Starch and sucrose metabolism; Streptomycin biosynthesis; Polyketide sugar unit biosynthesis; Acarbose and validamycin biosynthesis; Biosynthesis of various nucleotide sugars; Peptidoglycan biosynthesis
